Plasmodium knowlesi strain H_GCF_000006355.2.faa (wupeng1998/PEAR): Pentose phosphate pathway
Organism: Plasmodium knowlesi strain H
10 reactions and 6 genes.
The model file names no subsystems; reactions are grouped by the subsystem or pathway that their identifiers have in BiGG, VMH, KEGG or MetaCyc, so a group may be only a fragment of its pathway.

- D-Glucose 6-phosphate + Nicotinamide adenine dinucleotide phosphate <=> 6-phospho-D-glucono-1,5-lactone + H+ + Nicotinamide adenine dinucleotide phosphate - reduced in the cytosol. Glucose 6-phosphate dehydrogenase (EC 1.1.1.363, 1.1.1.49), encoded by XP_002260337.1.
- 6-phospho-D-glucono-1,5-lactone + H2O => 6-Phospho-D-gluconate + H+ in the cytosol. 6-phosphogluconolactonase (EC 3.1.1.31), encoded by XP_002260337.1.
- 6-Phospho-D-gluconate + Nicotinamide adenine dinucleotide phosphate => CO2 + Nicotinamide adenine dinucleotide phosphate - reduced + D-Ribulose 5-phosphate in the cytosol. Phosphogluconate dehydrogenase (EC 1.1.1.351, 1.1.1.44), encoded by XP_002260328.1.
- D-Ribulose 5-phosphate <=> D-Xylulose 5-phosphate in the cytosol. Ribulose 5-phosphate 3-epimerase (EC 5.1.3.1), encoded by XP_002262269.1.
- Alpha-D-Ribose 5-phosphate + D-Xylulose 5-phosphate <=> Glyceraldehyde 3-phosphate + Sedoheptulose 7-phosphate in the cytosol. Transketolase (EC 2.2.1.1), encoded by XP_002261566.1.
- D-Erythrose 4-phosphate + D-Xylulose 5-phosphate <=> D-Fructose 6-phosphate + Glyceraldehyde 3-phosphate in the cytosol. Transketolase (EC 2.2.1.1), encoded by XP_002261566.1.
- ATP + Sedoheptulose 7-phosphate => ADP + H+ + Sedoheptulose 1,7-bisphosphate in the cytosol. Phosphofructokinase (s7p) (EC 2.7.1.11), no gene assigned.
- Sedoheptulose 1,7-bisphosphate <=> Dihydroxyacetone phosphate + D-Erythrose 4-phosphate in the cytosol. Sedoheptulose 1,7-bisphosphate D-glyceraldehyde-3-phosphate-lyase (EC 4.1.2.13), no gene assigned.
- Alpha-D-Ribose 5-phosphate <=> D-Ribulose 5-phosphate in the cytosol. Ribose-5-phosphate isomerase (EC 5.3.1.6), encoded by XP_002259668.1.
- D-Glucose 6-phosphate <=> Beta D glucose 6 phosphate in the cytosol. Glucose 6 phosphate isomerase (EC 5.1.3.15, 5.3.1.9), encoded by XP_002260652.1.

Genes: XP_002260337.1, XP_002260652.1, XP_002260328.1, XP_002262269.1, XP_002259668.1, XP_002261566.1